Path2Models BMID000000140364: Toluene degradation
Organism: Actinobacillus succinogenes (strain ATCC 55618 / 130Z)
1 reaction and 1 gene.
The model assigns no subsystems; reactions are grouped by the KEGG pathway of their KEGG reaction, so a group may be only a fragment of its pathway. Arrows are two-way because the pipeline did not curate directions.

reaction | equation | compartment | EC | gene rule | PMID
MNXR15357_i: Toluene,NADPH:oxogen oxidoreductase (3-hydroxylating) | H2O + 3-phenylphenol + NADP(+) ⇌ H(+) + dioxygen + NADPH + toluene | intracellular | 1.14.13.- | Asuc_1794 | -